Clostridium_cellulosi_CS-4-4_SEED_model (LuisSoares/MMinte): Cysteine and methionine metabolism
Organism: [Clostridium] cellulosi
21 reactions and 40 genes.
The model file names no subsystems; reactions are grouped by the subsystem or pathway that their identifiers have in BiGG, VMH, KEGG or MetaCyc, so a group may be only a fragment of its pathway.

- Acetyl-CoA + L-Serine → CoA + O-Acetyl-L-serine in the cytosol_0. acetyl CoA L serine O acetyltransferase (EC 2.3.1.30), encoded by fig|1367212.3.peg.3147 or fig|1367212.3.peg.2742.
- H2S + O-Acetyl-L-serine → Acetate + L-Cysteine in the cytosol_0. O3 acetyl L serine hydrogen sulfide 2 amino 2 carboxyethyltransferase (EC 2.5.1.47, 2.5.1.65), encoded by fig|1367212.3.peg.3970 or fig|1367212.3.peg.3131 or fig|1367212.3.peg.3158.
- L-Cysteine + O-Acetyl-L-homoserine ⇌ Acetate + H+ + Cystathionine in the cytosol_0. O-Acetyl-L-homoserine succinate-lyase (adding cysteine) (EC 2.5.1.48), encoded by fig|1367212.3.peg.3968.
- H2O + L-Cysteine → NH3 + Pyruvate + H+ + H2S in the cytosol_0. L Cysteine hydrogen sulfide lyase deaminating pyruvate forming (EC 4.1.99.1, 4.4.1.1, 4.4.1.28), encoded by fig|1367212.3.peg.2846 or (fig|1367212.3.peg.3967 or fig|1367212.3.peg.3399).
- 3-Sulfolactate ⇌ Pyruvate + Sulfite in the cytosol_0. 3-sulfolactate bisulfite-lyase (EC 4.4.1.24), encoded by fig|1367212.3.peg.4312.
- H2S + O-Succinyl-L-homoserine → Succinate + Homocysteine in the cytosol_0. O4 succinyl L homoserine hydrogen sulfide S 3 amino 3 carboxypropyltransferase (EC 2.5.1.-, 2.5.1.48), encoded by fig|1367212.3.peg.1827 or fig|1367212.3.peg.2839 or fig|1367212.3.peg.1562 or fig|1367212.3.peg.2852 or fig|1367212.3.peg.3960.
- Homocysteine + 5-Methyltetrahydrofolate ⇌ L-Methionine + Tetrahydrofolate in the cytosol_0. 5-Methyltetrahydrofolate:L-homocysteine S-methyltransferase (EC 2.1.1.13), encoded by (fig|1367212.3.peg.4422 or fig|1367212.3.peg.4004 or fig|1367212.3.peg.2504) or fig|1367212.3.peg.4003.
- H2O + ATP + L-Methionine → Phosphate + PPi + S-Adenosyl-L-methionine + H+ in the cytosol_0. ATP L methionine S adenosyltransferase (EC 2.5.1.6), encoded by fig|1367212.3.peg.383 or fig|1367212.3.peg.1073 or fig|1367212.3.peg.3114.
- S-Adenosyl-L-methionine + H+ → CO2 + S-Adenosylmethioninamine in the cytosol_0. S adenosyl L methionine carboxy lyase 5 deoxy 5 adenosyl3 aminopropylmethylsulfonium forming (EC 4.1.1.50), encoded by fig|1367212.3.peg.3117 or fig|1367212.3.peg.2286.
- Putrescine + S-Adenosylmethioninamine → H+ + 5-Methylthioadenosine + Spermidine in the cytosol_0. S-Adenosylmethioninamine:putrescine 3-aminopropyltransferase (EC 2.5.1.16), encoded by fig|1367212.3.peg.2285 or fig|1367212.3.peg.3118 or fig|1367212.3.peg.969 or fig|1367212.3.peg.5269.
- H2O + 5-Methylthioadenosine ⇌ Adenine + 5-Methylthio-D-ribose in the cytosol_0. Methylthioadenosine methylthioribohydrolase (EC 3.2.2.16, 3.2.2.9), encoded by (fig|1367212.3.peg.586 or fig|1367212.3.peg.3314 or fig|1367212.3.peg.2208) and (fig|1367212.3.peg.586 or fig|1367212.3.peg.3314 or fig|1367212.3.peg.2208).
- H2O + S-Adenosyl-homocysteine ⇌ Adenine + S-Ribosylhomocysteine in the cytosol_0. S-Adenosyl-L-homocysteine homocysteinylribohydrolase (EC 3.2.2.9), encoded by (fig|1367212.3.peg.586 or fig|1367212.3.peg.3314 or fig|1367212.3.peg.2208) and (fig|1367212.3.peg.586 or fig|1367212.3.peg.3314 or fig|1367212.3.peg.2208).
- H2O + L-Methionine + trdox ⇌ L-Methionine S-oxide + trdrd in the cytosol_0. L-methionine:oxidized-thioredoxin S-oxidoreductase (EC 1.8.4.13, 1.8.4.14), encoded by fig|1367212.3.peg.4111.
- H2S2O3 + O-Acetyl-L-homoserine + trdrd → Acetate + H+ + Sulfite + Homocysteine + trdox in the cytosol_0. O acetyl L homoserine acetate lyase L homocysteine forming, encoded by fig|1367212.3.peg.1827 or fig|1367212.3.peg.2839 or fig|1367212.3.peg.1562 or fig|1367212.3.peg.2852 or fig|1367212.3.peg.3960.
- H2O + S-Adenosyl-homocysteine ⇌ Homocysteine + Adenosine in the cytosol_0. S-Adenosyl-L-homocysteine hydrolase (EC 3.3.1.1), encoded by fig|1367212.3.peg.2413.
- H2S + O-Acetyl-L-homoserine → Acetate + Homocysteine in the cytosol_0. O acetyl L homoserine hydrogen sulfide S 3 amino 3 carboxypropyltransferase (EC 2.5.1.49, 4.2.99.10), encoded by fig|1367212.3.peg.1827 or fig|1367212.3.peg.2839 or fig|1367212.3.peg.1562 or fig|1367212.3.peg.2852 or fig|1367212.3.peg.3960.
- methylthioribose-1-phosphate ⇌ methylthioribulose-1-phosphate in the cytosol_0. 5-Methylthio-5-deoxy-D-ribose-1-phosphate ketol-isomerase (EC 5.3.1.23), encoded by fig|1367212.3.peg.447.
- Acetyl-CoA + L-Homoserine → CoA + O-Acetyl-L-homoserine in the cytosol_0. Acetyl-CoA:L-homoserine O-acetyltransferase (EC 2.3.1.31), encoded by fig|1367212.3.peg.2408 or fig|1367212.3.peg.4934.
- NAD + 3-Mercaptolactate ⇌ NADH + H+ + Mercaptopyruvate in the cytosol_0. 3-Mercaptolactate:NAD+ oxidoreductase (EC 1.1.1.27), encoded by fig|1367212.3.peg.736 or fig|1367212.3.peg.3821.
- Succinyl-CoA + L-Homoserine → CoA + O-Succinyl-L-homoserine in the cytosol_0. Succinyl-CoA:L-homoserine O-succinyltransferase (EC 2.3.1.46), encoded by fig|1367212.3.peg.4028 or fig|1367212.3.peg.1561.
- H2O + O-Succinyl-L-homoserine → NH3 + Succinate + H+ + 2-Oxobutyrate in the cytosol_0. O Succinyl L homoserine succinate lyase deaminating 2 oxobutanoate forming (EC 2.5.1.48, 4.3.1.-), encoded by fig|1367212.3.peg.3968.

Genes: fig|1367212.3.peg.3147, fig|1367212.3.peg.2742, fig|1367212.3.peg.586, fig|1367212.3.peg.3314, fig|1367212.3.peg.2208, fig|1367212.3.peg.3970, fig|1367212.3.peg.3131, fig|1367212.3.peg.3158, fig|1367212.3.peg.447, fig|1367212.3.peg.1827, fig|1367212.3.peg.2839, fig|1367212.3.peg.1562, fig|1367212.3.peg.2852, fig|1367212.3.peg.3960, fig|1367212.3.peg.2846, fig|1367212.3.peg.3967, fig|1367212.3.peg.3399, fig|1367212.3.peg.383, fig|1367212.3.peg.1073, fig|1367212.3.peg.3114, fig|1367212.3.peg.3968, fig|1367212.3.peg.4111, fig|1367212.3.peg.2408, fig|1367212.3.peg.4934, fig|1367212.3.peg.736, fig|1367212.3.peg.3821, fig|1367212.3.peg.4312, fig|1367212.3.peg.4422, fig|1367212.3.peg.4004, fig|1367212.3.peg.2504, fig|1367212.3.peg.4003, fig|1367212.3.peg.2285, fig|1367212.3.peg.3118, fig|1367212.3.peg.969, fig|1367212.3.peg.5269, fig|1367212.3.peg.2413, fig|1367212.3.peg.4028, fig|1367212.3.peg.1561, fig|1367212.3.peg.3117, fig|1367212.3.peg.2286